One subsystem of 38301.0 (lanl/friendlyNets), a genome-scale metabolic model of Corynebacterium minutissimum: 8 reactions and 12 genes.
The model file names no subsystems; reactions are grouped by the subsystem or pathway that their identifiers have in BiGG, VMH, KEGG or MetaCyc, so a group may be only a fragment of its pathway.

1. ATP phosphohydrolase (molybdate-importing), EC 3.6.3.29, 3.A.1.8.-
   Molybdate [extracellular space] + H2O [cytosol] + ATP [cytosol] → Molybdate [cytosol] + ADP [cytosol] + Phosphate [cytosol] + H+ [cytosol]
   Genes: SQI00179.1 or SQI00178.1

2. adenylyl-molybdopterin:molybdate molybdate transferase (AMP-forming), EC 2.10.1.1
   5'-O-{[({[(5aR,8R,9aR)-2-amino-4-oxo-6-sulfanyl-7-sulfido-3,5,5a,8,9a,10-hexahydro-4H-pyrano[3,2-g]pteridin-8-yl]methoxy}phosphinato)oxy]phosphinato}adenosine + H+ + Molybdate → Mo-molybdopterin + H2O + AMP  (cytosol)
   Genes: SQI00172.1 or SQI01091.1 or SQI00384.1

3. adenylyltransferase and sulfurtransferase MOCS3, EC 2.7.7.80
   Carboxyadenylated-MPT-synthases + PPi → MPT-Synthases + ATP  (cytosol)
   Genes: SQH99588.1 or SQI01094.1

4. thiocarboxylated molybdopterin synthase:cyclic pyranopterin monophosphate sulfurtransferase, EC 2.8.1.12
   Molybdopterin + 2 MPT-Synthases → H2O + 8-amino-2,12,12-trihydroxy-4,4a,5a,6,9,10,11,11a,12,12a-decahydro-[1,3,2]dioxaphosphinino[4',5':5,6]pyrano[3,2-g]pteridine 2-oxide + 2 Thiocarboxylated-MPT-synthases  (cytosol)
   Genes: SQI01093.1

5. rxn41896_c0, EC 2.8.1.12
   8-amino-2,12,12-trihydroxy-4,4a,5a,6,9,10,11,11a,12,12a-decahydro-[1,3,2]dioxaphosphinino[4',5':5,6]pyrano[3,2-g]pteridine 2-oxide + 2 Thiocarboxylated-MPT-synthases + H2O ⇌ Molybdopterin + 2 C-terminal Gly-Gly residue + 4 H+  (cytosol)
   Genes: SQI01093.1

6. ATP:molybdopterin adenylyltransferase, EC 2.7.7.75
   ATP + Molybdopterin ⇌ PPi + 5'-O-{[({[(5aR,8R,9aR)-2-amino-4-oxo-6-sulfanyl-7-sulfido-3,5,5a,8,9a,10-hexahydro-4H-pyrano[3,2-g]pteridin-8-yl]methoxy}phosphinato)oxy]phosphinato}adenosine  (cytosol)
   Genes: SQI01092.1 or SQI00390.1

7. rxn45996_c0, EC 4.6.1.17
   H2O + (8S)-3',8-cyclo-7,8-dihydroguanosine 5'-triphosphate ⇌ PPi + 8-amino-2,12,12-trihydroxy-4,4a,5a,6,9,10,11,11a,12,12a-decahydro-[1,3,2]dioxaphosphinino[4',5':5,6]pyrano[3,2-g]pteridine 2-oxide  (cytosol)
   Genes: SQI00173.1

8. rxn45425_c0, EC 4.1.99.22
   A(H2) + S-Adenosyl-L-methionine + GTP ⇌ 5'-Deoxyadenosine + an oxidized electron carrier + (8S)-3',8-cyclo-7,8-dihydroguanosine 5'-triphosphate + L-Methionine + H+  (cytosol)
   Genes: SQI00171.1

Subsystem: molybdenum cofactor biosynthesis